iEco1301_UTI89 (laurashub/BMI206IndividualProject): Arginine and Proline Metabolism
Organism: an organism or community that the file does not name
44 reactions and 40 genes.

1. acetylornithine deacetylase (r_ACODA), EC 3.5.1.16
   N2-Acetyl-L-ornithine + H2O => Acetate + Ornithine  (cytosol)
   Genes: UTI89_C4593

2. ornithine carbamoyltransferase (r_OCBT), EC 2.1.3.3
   Carbamoyl phosphate + Ornithine <=> L-Citrulline + H+ + Phosphate  (cytosol)
   Genes: UTI89_C4901

3. argininosuccinate synthase (r_ARGSS), EC 6.3.4.5
   L-Aspartate + ATP + L-Citrulline => AMP + N(omega)-(L-Arginino)succinate + H+ + Diphosphate  (cytosol)
   Genes: UTI89_C3640

4. argininosuccinate lyase (r_ARGSL), EC 4.3.2.1
   N(omega)-(L-Arginino)succinate <=> L-Arginine + Fumarate  (cytosol)
   Genes: UTI89_C4597

5. arginine decarboxylase (r_ARGDC), EC 4.1.1.19
   L-Arginine + H+ => Agmatine + CO2  (cytosol)
   Genes: UTI89_C4752

6. agmatinase (r_AGMT), EC 3.5.3.11
   Agmatine + H2O => Putrescine + Urea  (cytosol)
   Genes: UTI89_C3360

7. Putrescine Transaminase (r_PTRCTA), EC 2.6.1.29
   2-Oxoglutarate + Putrescine => 4-Aminobutanal + L-Glutamate  (cytosol)
   Genes: UTI89_C3544

8. Aminobutyraldehyde dehydrogenase (r_ABUTD), EC 1.2.1.19
   4-Aminobutanal + H2O + NAD+ => 4-Aminobutanoate + 2 H+ + NADH  (cytosol)
   Genes: UTI89_C1680

9. 4-aminobutyrate transaminase (r_ABTA), EC 2.6.1.19
   4-Aminobutanoate + 2-Oxoglutarate => L-Glutamate + Succinic semialdehyde  (cytosol)
   Genes: UTI89_C3052

10. N-acetylglutamate synthase (r_ACGS), EC 2.3.1.1
   Acetyl-CoA + L-Glutamate => N-Acetyl-L-glutamate + CoA + H+  (cytosol)
   Genes: UTI89_C3253

11. acetylglutamate kinase (r_ACGK), EC 2.7.2.8
   N-Acetyl-L-glutamate + ATP => N-Acetyl-L-glutamyl 5-phosphate + ADP  (cytosol)
   Genes: UTI89_C4596

12. N-acetyl-g-glutamyl-phosphate reductase (r_AGPR), EC 1.2.1.38
   N-Acetyl-L-glutamate 5-semialdehyde + NADP+ + Phosphate <=> N-Acetyl-L-glutamyl 5-phosphate + H+ + NADPH  (cytosol)
   Genes: UTI89_C4595

13. acetylornithine transaminase (r_ACOTA), EC 2.6.1.11
   N2-Acetyl-L-ornithine + 2-Oxoglutarate <=> N-Acetyl-L-glutamate 5-semialdehyde + L-Glutamate  (cytosol)
   Genes: (UTI89_C3894) or (UTI89_C1963)

14. N-acetylornithine deacetylase (r_NACODA)
   N-Acetyl-L-glutamate 5-semialdehyde + H2O => Acetate + L-Glutamate 5-semialdehyde  (cytosol)
   Genes: UTI89_C4593

15. L-glutamate 5-semialdehyde dehydratase (spontaneous) (r_G5SADS)
   L-Glutamate 5-semialdehyde => 1-Pyrroline-5-carboxylate + H2O + H+  (cytosol)
   Genes: none (spontaneous)

16. 1-pyrroline-5-carboxylate dehydrogenase (r_P5CD), EC 1.5.1.12
   1-Pyrroline-5-carboxylate + 2 H2O + NAD+ => L-Glutamate + H+ + NADH  (cytosol)
   Genes: UTI89_C1086

17. glutamate 5-kinase (r_GLU5K), EC 2.7.2.11
   ATP + L-Glutamate => ADP + L-Glutamate 5-phosphate  (cytosol)
   Genes: UTI89_C0283

18. glutamate-5-semialdehyde dehydrogenase (r_G5SD), EC 1.2.1.41
   L-Glutamate 5-phosphate + H+ + NADPH => L-Glutamate 5-semialdehyde + NADP+ + Phosphate  (cytosol)
   Genes: UTI89_C0284

19. 2-keto-4-methylthiobutyrate transamination (r_UNK3)
   2-keto-4-methylthiobutyrate + L-Glutamate => 2-Oxoglutarate + L-Methionine  (cytosol)
   Genes: NONE

20. Succinylornithine transaminase (r_SOTA)
   2-Oxoglutarate + N2-Succinyl-L-ornithine => L-Glutamate + N2-Succinyl-L-glutamate 5-semialdehyde  (cytosol)
   Genes: UTI89_C1963

21. Succinylglutamic semialdehyde dehydrogenase (r_SGSAD)
   H2O + NAD+ + N2-Succinyl-L-glutamate 5-semialdehyde => 2 H+ + NADH + N2-Succinyl-L-glutamate  (cytosol)
   Genes: UTI89_C1960

22. Succinylglutamate desuccinylase (r_SGDS)
   H2O + N2-Succinyl-L-glutamate => L-Glutamate + Succinate  (cytosol)
   Genes: UTI89_C1958

23. pyrroline-5-carboxylate reductase (r_P5CR), EC 1.5.1.2
   1-Pyrroline-5-carboxylate + 2 H+ + NADPH => NADP+ + L-Proline  (cytosol)
   Genes: UTI89_C0407

24. Proline dehydrogenase (r_PROD2), EC 1.5.99.8
   FAD + L-Proline => 1-Pyrroline-5-carboxylate + FADH2 + H+  (cytosol)
   Genes: UTI89_C1086

25. succinate-semialdehyde dehydrogenase (NAD) (r_SSALX), EC 1.2.1.24
   H2O + NAD+ + Succinic semialdehyde => 2 H+ + NADH + Succinate  (cytosol)
   Genes: UTI89_C1761

26. succinate-semialdehyde dehydrogenase (NADP) (r_SSALY), EC 1.2.1.16
   H2O + NADP+ + Succinic semialdehyde => 2 H+ + NADPH + Succinate  (cytosol)
   Genes: (UTI89_C3051) or (UTI89_C1761)

27. spermidine synthase (r_SPMS), EC 2.5.1.16
   S-Adenosylmethioninamine + Putrescine => 5-Methylthioadenosine + H+ + Spermidine  (cytosol)
   Genes: UTI89_C0134

28. methylthioadenosine nucleosidase (r_MTAN), EC 3.2.2.16
   5-Methylthioadenosine + H2O => 5-Methylthio-D-ribose + Adenine  (cytosol)
   Genes: UTI89_C0175

29. 5-methylthioribose kinase (r_MTRK), EC 2.7.1.100
   5-Methylthio-D-ribose + ATP => 5-Methylthio-5-deoxy-D-ribose 1-phosphate + ADP + H+  (cytosol)
   Genes: NONE

30. 5-methylthioribose-1-phosphate isomerase (r_MTRI), EC 5.3.1.23
   5-Methylthio-5-deoxy-D-ribose 1-phosphate <=> 5-Methylthio-5-deoxy-D-ribulose 1-phosphate  (cytosol)
   Genes: NONE

31. 5-Methylthio-5-deoxy-D-ribulose 1-phosphate dehydratase (r_MDRPD)
   5-Methylthio-5-deoxy-D-ribulose 1-phosphate => 2,3-diketo-5-methylthio-1-phosphopentane + H2O  (cytosol)
   Genes: NONE

32. 2,3-diketo-5-methylthio-1-phosphopentane degradation reaction (r_DKMPPD)
   2,3-diketo-5-methylthio-1-phosphopentane + H2O + O2 => 2-keto-4-methylthiobutyrate + Formate + 2 H+ + Phosphate  (cytosol)
   Genes: NONE

33. 2,3-diketo-5-methylthio-1-phosphopentane degradation reaction (r_DKMPPD3)
   2,3-diketo-5-methylthio-1-phosphopentane + 3 H2O + 2 NAD+ => 2-keto-4-methylthiobutyrate + Formate + 4 H+ + 2 NADH + Phosphate  (cytosol)
   Genes: NONE

34. Glutathionylspermidine synthetase (r_GSPMDS), EC 6.3.1.8
   ATP + Reduced glutathione + Spermidine => ADP + Glutathionylspermidine + H+ + Phosphate  (cytosol)
   Genes: (UTI89_C3441) or (UTI89_C3457)

35. Glutathionylspermidine amidase (r_GSPMDA), EC 3.5.1.78
   Glutathionylspermidine + H2O => Reduced glutathione + Spermidine  (cytosol)
   Genes: UTI89_C3441

36. Spermidine acetyltransferase (r_SPMDAT1), EC 2.3.1.57
   Acetyl-CoA + Spermidine => CoA + H+ + N1-Acetylspermidine  (cytosol)
   Genes: UTI89_C1788

37. Spermidine acetyltransferase (N8) (r_SPMDAT2), EC 2.3.1.57
   Acetyl-CoA + Spermidine => CoA + H+ + N8-Acetylspermidine  (cytosol)
   Genes: UTI89_C1788

38. Arginine succinyltransferase (r_AST), EC 2.3.1.109
   L-Arginine + Succinyl-CoA => CoA + H+ + N2-Succinyl-L-arginine  (cytosol)
   Genes: UTI89_C1962

39. Succinylarginine dihydrolase (r_SADH), EC 2.6.1.69
   2 H2O + 2 H+ + N2-Succinyl-L-arginine => CO2 + 2 Ammonium + N2-Succinyl-L-ornithine  (cytosol)
   Genes: UTI89_C1959

40. Ornithine Decarboxylase (r_ORNDC), EC 4.1.1.17
   H+ + Ornithine => CO2 + Putrescine  (cytosol)
   Genes: (UTI89_C3391) or (UTI89_C0701)

41. adenosylmethionine decarboxylase (r_ADMDC), EC 4.1.1.50
   S-Adenosyl-L-methionine + H+ => S-Adenosylmethioninamine + CO2  (cytosol)
   Genes: UTI89_C0133

42. aminopeptidase (pro-gly) (r_AMPTASEPG), EC 3.4.11.2
   H2O + L-Prolinylglycine => Glycine + L-Proline  (cytosol)
   Genes: (UTI89_C4907) or (UTI89_C0277) or (UTI89_C1011) or (UTI89_C2878)

43. arginine decarboxylase (r_ARGDCPP), EC 4.1.1.19
   L-Arginine + H+ => Agmatine + CO2  (periplasm)
   Genes: UTI89_C3363

44. carbamoyl-phosphate synthase (glutamine-hydrolysing) (r_CBPS), EC 6.3.5.5
   2 ATP + L-Glutamine + H2O + Bicarbonate => 2 ADP + Carbamoyl phosphate + L-Glutamate + 2 H+ + Phosphate  (cytosol)
   Genes: UTI89_C0036 and UTI89_C0037

Genes: UTI89_C3052, UTI89_C1680, UTI89_C4596, UTI89_C3253, UTI89_C4593, UTI89_C3894, UTI89_C1963, UTI89_C0133, UTI89_C3360, UTI89_C4595, UTI89_C4907, UTI89_C0277, UTI89_C1011, UTI89_C2878, UTI89_C4752, UTI89_C3363, UTI89_C4597, UTI89_C3640, UTI89_C1962, UTI89_C0036, UTI89_C0037, NONE, UTI89_C0284, UTI89_C0283, UTI89_C3441, UTI89_C3457, UTI89_C0175, UTI89_C4901, UTI89_C3391, UTI89_C0701, UTI89_C1086, UTI89_C0407, UTI89_C3544, UTI89_C1959, UTI89_C1958, UTI89_C1960, UTI89_C1788, UTI89_C0134, UTI89_C1761, UTI89_C3051